A KEGG organism pathway
Organism: Ureaplasma parvum serovar 3 ATCC 700970 (Prokaryotes > Bacteria > Mycoplasmatota > Ureaplasma)
The steps and any description are KEGG's general ones. This genome's genes are matched to them by orthology.

## Reactions
  L-Glutamate <=> L-Glutamyl-tRNA(Glu). tRNA(Glu) + L-Glutamate + ATP <=> L-Glutamyl-tRNA(Glu) + Diphosphate + AMP (R05578, EC 6.1.1.17). Catalysed by glutamyl-tRNA synthetase: gltX (UU599).
  2-Phosphoglycolate <=> Glycolate. 2-Phosphoglycolate + H2O <=> Glycolate + Orthophosphate (R01334, EC 3.1.3.18). Catalysed by phosphoglycolate phosphatase: gph (UU115).
  5-Amino-6-(5'-phospho-D-ribitylamino)uracil <=> 5-Amino-6-(1-D-ribitylamino)uracil. 5-Amino-6-(5'-phospho-D-ribitylamino)uracil + H2O <=> 5-Amino-6-(1-D-ribitylamino)uracil + Orthophosphate (R07280, EC 3.1.3.104). Catalysed by 5-amino-6-(5-phospho-D-ribitylamino)uracil phosphatase: UU174.
  Riboflavin <=> FMN. ATP + Riboflavin <=> ADP + FMN (R00549, EC 2.7.1.26). Catalysed by riboflavin kinase / FMN adenylyltransferase: ribF (UU355).
  FMN <=> FAD. ATP + FMN <=> Diphosphate + FAD (R00161, EC 2.7.7.2). Catalysed by riboflavin kinase / FMN adenylyltransferase: ribF.
  D-Mannose 6-phosphate <=> D-Mannose 1-phosphate (R01818, EC 5.4.2.8). Catalysed by phosphomannomutase: cpsG (UU530).
  4-(Cytidine 5'-diphospho)-2-C-methyl-D-erythritol <=> 2-Phospho-4-(cytidine 5'-diphospho)-2-C-methyl-D-erythritol. 4-(Cytidine 5'-diphospho)-2-C-methyl-D-erythritol + ATP <=> 2-Phospho-4-(cytidine 5'-diphospho)-2-C-methyl-D-erythritol + ADP (R05634, EC 2.7.1.148). Catalysed by 4-diphosphocytidyl-2-C-methyl-D-erythritol kinase: UU600.
  Anthraniloyl-CoA <=> 2-Methylquinolin-4-ol. Anthraniloyl-CoA + 2 Malonyl-CoA <=> 2-Methylquinolin-4-ol + 3 CO2 + 3 CoA (R12049, EC 2.3.1.-). Catalysed by acyl carrier protein: acpP (UU506).
  L-Methionine <=> S-Adenosyl-L-methionine. Orthophosphate + Diphosphate + S-Adenosyl-L-methionine <=> ATP + L-Methionine + H2O (R00177, EC 2.5.1.6). Catalysed by S-adenosylmethionine synthetase: metK (UU412).
  Pyruvate <=> Phosphoenolpyruvate. ATP + Pyruvate <=> ADP + Phosphoenolpyruvate (R00200, EC 2.7.1.40). Catalysed by pyruvate kinase: pyk (UU186).
  3-Phospho-D-glycerate <=> 3-Phospho-D-glyceroyl phosphate. ATP + 3-Phospho-D-glycerate <=> ADP + 3-Phospho-D-glyceroyl phosphate (R01512, EC 2.7.2.3). Catalysed by phosphoglycerate kinase: pgk (UU279).
  2-Phospho-D-glycerate <=> Phosphoenolpyruvate. 2-Phospho-D-glycerate <=> Phosphoenolpyruvate + H2O (R00658, EC 4.2.1.11). Catalysed by enolase 1/2/3: eno (UU184).
  2-Phospho-D-glycerate <=> 3-Phospho-D-glycerate (R01518, EC 5.4.2.12). Catalysed by 2,3-bisphosphoglycerate-independent phosphoglycerate mutase: pgm (UU182).
  Links Triacylglycerol and 1,2-Diacyl-sn-glycerol. Triacylglycerol + H2O <=> 1,2-Diacyl-sn-glycerol + Fatty acid (R02250, EC 3.1.1.3). Catalysed by triacylglycerol lipase: lip3 (UU021).
  Phosphatidate <=> CDP-diacylglycerol. CTP + Phosphatidate <=> Diphosphate + CDP-diacylglycerol (R01799, EC 2.7.7.41). Catalysed by phosphatidate cytidylyltransferase: cdsA (UU511).
  Phosphatidate <=> 1-Acyl-sn-glycerol 3-phosphate. Phosphatidate + CoA <=> 1-Acyl-sn-glycerol 3-phosphate + Acyl-CoA (R02241, EC 2.3.1.51). Catalysed by 1-acyl-sn-glycerol-3-phosphate acyltransferase: plsC (UU344).
  sn-Glycerol 3-phosphate <=> Glycerone phosphate. sn-Glycerol 3-phosphate + NAD+ <=> Glycerone phosphate + NADH + H+ (R00842, EC 1.1.1.94). Catalysed by glycerol-3-phosphate dehydrogenase (NAD(P)+): gpsA (UU382).
  sn-Glycerol 3-phosphate <=> Glycerone phosphate. sn-Glycerol 3-phosphate + NADP+ <=> Glycerone phosphate + NADPH + H+ (R00844, EC 1.1.1.94). Catalysed by glycerol-3-phosphate dehydrogenase (NAD(P)+): gpsA.
  sn-Glycerol 3-phosphate <=> 1-Acyl-sn-glycerol 3-phosphate. Acyl phosphate + sn-Glycerol 3-phosphate <=> 1-Acyl-sn-glycerol 3-phosphate + Orthophosphate (R12241, EC 2.3.1.275). Catalysed by acyl phosphate:glycerol-3-phosphate acyltransferase: UU405.
  D-Ribulose 5-phosphate <=> D-Xylulose 5-phosphate (R01529, EC 5.1.3.1). Catalysed by ribulose-phosphate 3-epimerase: rpe (UU456).
  D-Fructose 6-phosphate <=> D-Fructose 1,6-bisphosphate. ATP + D-Fructose 6-phosphate <=> ADP + D-Fructose 1,6-bisphosphate (R00756, EC 2.7.1.11). Catalysed by 6-phosphofructokinase 1: pfkA (UU185).
  D-Fructose 1,6-bisphosphate <=> Glycerone phosphate + D-Glyceraldehyde 3-phosphate (R01068, EC 4.1.2.13). Catalysed by fructose-bisphosphate aldolase, class II: tsr (UU596).
  D-Glyceraldehyde 3-phosphate <=> Glycerone phosphate (R01015, EC 5.3.1.1). Catalysed by triosephosphate isomerase (TIM): tpiA (UU181).
  D-Glyceraldehyde 3-phosphate + D-Fructose 6-phosphate <=> D-Erythrose 4-phosphate + D-Xylulose 5-phosphate. D-Fructose 6-phosphate + D-Glyceraldehyde 3-phosphate <=> D-Erythrose 4-phosphate + D-Xylulose 5-phosphate (R01067, EC 2.2.1.1). Catalysed by transketolase: tktA (UU586).
  D-Glyceraldehyde 3-phosphate + Sedoheptulose 7-phosphate <=> D-Xylulose 5-phosphate + D-Ribose 5-phosphate. Sedoheptulose 7-phosphate + D-Glyceraldehyde 3-phosphate <=> D-Ribose 5-phosphate + D-Xylulose 5-phosphate (R01641, EC 2.2.1.1). Catalysed by transketolase: tktA.
  D-Ribose 5-phosphate <=> 5-Phospho-alpha-D-ribose 1-diphosphate. ATP + D-Ribose 5-phosphate <=> AMP + 5-Phospho-alpha-D-ribose 1-diphosphate (R01049, EC 2.7.6.1). Catalysed by ribose-phosphate pyrophosphokinase: prsA (UU193).
  D-Ribose 5-phosphate <=> D-Ribulose 5-phosphate (R01056, EC 5.3.1.6). Catalysed by ribose 5-phosphate isomerase B: lacA (UU006).
  Aminofructose 6-phosphate <=> Iminoerythrose 4-phosphate. Aminofructose 6-phosphate + D-Ribose 5-phosphate <=> Iminoerythrose 4-phosphate + Sedoheptulose 7-phosphate (R06590, EC 2.2.1.1). Catalysed by transketolase: tktA.
  AMP <=> ADP. ATP + AMP <=> 2 ADP (R00127, EC 2.7.4.3). Catalysed by adenylate kinase: adk (UU251).
  Xanthosine 5'-phosphate <=> Xanthine. Xanthosine 5'-phosphate + Diphosphate <=> Xanthine + 5-Phospho-alpha-D-ribose 1-diphosphate (R02142, EC 2.4.2.8). Catalysed by hypoxanthine phosphoribosyltransferase: hpt (UU104).
  Xanthosine 5'-phosphate <=> Xanthosine. Xanthosine 5'-phosphate + H2O <=> Xanthosine + Orthophosphate (R02719, EC 3.1.3.5). Catalysed by 2',3'-cyclic-nucleotide 2'-phosphodiesterase / 3'-nucleotidase / 5'-nucleotidase: mnuA-1 (UU055).
  Xanthosine <=> Xanthine. Xanthosine + Orthophosphate <=> Xanthine + alpha-D-Ribose 1-phosphate (R02297, EC 2.4.2.1). Catalysed by purine-nucleoside phosphorylase: deoD (UU281).
  L-Asparagine <=> L-Aspartate. ATP + L-Aspartate + Ammonia <=> AMP + Diphosphate + L-Asparagine (R00483, EC 6.3.1.1). Catalysed by aspartate--ammonia ligase: asnA (UU363).
  Apo-[acyl-carrier protein] <=> Acyl-carrier protein. CoA + Apo-[acyl-carrier protein] <=> Adenosine 3',5'-bisphosphate + Acyl-carrier protein (R01625, EC 2.7.8.7). Catalysed by holo-[acyl-carrier protein] synthase: acpS (UU393).

## Other genes on the map
  plsX (UU206): phosphate acyltransferase [K03621; EC 2.3.1.274]

Name of this pathway: Biosynthesis of secondary metabolites - Ureaplasma parvum serovar 3 ATCC 700970
KEGG pathway uur01110
Class: Pathway map
